cvulgaris_SEED_model (BioSystemsUM/merlinv4_paper): genome-scale metabolic model of an organism or community that the file does not name
File Cvulgaris.sbml in the GitHub repository BioSystemsUM/merlinv4_paper.

The model has 1104 reactions, 1179 metabolites and 476 genes. Metabolites by compartment: stroma_0 349, cytosol_0 332, mitochondria_0 184, peroxisome_0 118, endoplasmic_Reticulum_0 62, nucleus_0 54, extracellular_0 30, vacuole_0 24, Golgi_0 13, cell_Wall_0 12, mitochondria_IMMem_0 1.
The model file names no subsystems; reactions are grouped by the subsystem or pathway that their identifiers have in BiGG, VMH, KEGG or MetaCyc, so a group may be only a fragment of its pathway.

Subsystems (reactions, genes):
- Transport: 248, 6
- Pyrimidine metabolism: 59, 21
- Purine metabolism: 46, 28
- Glycolysis / Gluconeogenesis: 45, 51
- Reactions with no subsystem: 42, 19
- Phenylpropanoid biosynthesis: 32, 4
- Cysteine and methionine metabolism: 25, 21
- Arginine and proline metabolism: 25, 12
- Fatty acid biosynthesis: 25, 16
- Glycine, serine and threonine metabolism: 24, 31
- Terpenoid backbone biosynthesis: 24, 12
- Nicotinate and nicotinamide metabolism: 22, 12
- Alanine, aspartate and glutamate metabolism: 21, 20
- Ubiquinone and other terpenoid-quinone biosynthesis: 21, 9
- Phenylalanine, tyrosine and tryptophan biosynthesis: 18, 19
- Exchange and demand reactions: 18, 0
- Pentose phosphate pathway: 17, 11
- Citrate cycle (TCA cycle): 16, 19
- Glyoxylate and dicarboxylate metabolism: 15, 15
- Riboflavin metabolism: 15, 9
- Vitamin B6 metabolism: 14, 4
- One carbon pool by folate: 14, 11
- Folate biosynthesis: 14, 4
- superpathway of fatty acid biosynthesis II (plant): 12, 6
- Thiamine metabolism: 11, 8
- Starch and sucrose metabolism: 10, 10
- Histidine metabolism: 10, 11
- Pantothenate and CoA biosynthesis: 9, 8
- long-chain fatty acid activation: 9, 4
- Valine, leucine and isoleucine degradation: 9, 1
- Valine, leucine and isoleucine biosynthesis: 8, 7
- Carbon fixation in photosynthetic organisms: 7, 11
- Glutathione metabolism: 7, 4
- Phenylalanine metabolism: 7, 4
- Pyruvate metabolism: 6, 6
- suberin monomers biosynthesis: 6, 0
- C4 photosynthetic carbon assimilation cycle, NADP-ME type: 6, 0
- Cutin, suberine and wax biosynthesis: 6, 0
- fatty acid elongation -- saturated: 6, 1
- (aminomethyl)phosphonate degradation: 5, 7
- Lysine biosynthesis: 5, 6
- oleate biosynthesis I (plants): 5, 7
- oxygenic photosynthesis: 5, 0
- superpathway of acetyl-CoA biosynthesis: 5, 7
- Pentose and glucuronate interconversions: 4, 5
- Sulfur metabolism: 4, 3
- Flavonoid biosynthesis: 4, 1
- C4 photosynthetic carbon assimilation cycle, NAD-ME type: 4, 0
- 2-oxoisovalerate decarboxylation to isobutanoyl-CoA: 4, 6
- ubiquinol-9 biosynthesis (prokaryotic): 4, 2
- superpathway of branched chain amino acid biosynthesis: 4, 4
- NAD/NADH phosphorylation and dephosphorylation: 3, 1
- Nitrogen metabolism: 3, 1
- Cyanoamino acid metabolism: 3, 0
- Biotin metabolism: 3, 5
- ophiobolin F biosynthesis: 3, 4
- octane oxidation: 3, 4
- fatty acid salvage: 3, 4
- heterolactic fermentation: 3, 1
- phytyl diphosphate biosynthesis: 3, 1
- cis-vaccenate biosynthesis: 3, 6
- 2-oxoglutarate decarboxylation to succinyl-CoA: 3, 4
- L-methionine biosynthesis I: 3, 1
- ubiquinol-9 biosynthesis (eukaryotic): 3, 2
- chlorophyll a biosynthesis II: 3, 1
- monolignol glucosides biosynthesis: 3, 0
- gamma-linolenate biosynthesis II (animals): 3, 4
- molybdenum cofactor biosynthesis: 3, 3
- thioredoxin pathway: 3, 4
- C4 photosynthetic carbon assimilation cycle, PEPCK type: 3, 0
- itaconate biosynthesis I: 3, 0
- Fatty Acid Degradation: 2, 3
- Glycerophospholipid metabolism: 2, 5
- Amino sugar and nucleotide sugar metabolism: 2, 2
- Galactose metabolism: 2, 3
- Ascorbate and aldarate metabolism: 2, 1
- Fructose and mannose metabolism: 2, 1
- biotin biosynthesis I: 2, 5
- superpathway of purine nucleotides de novo biosynthesis II: 2, 4
- pyrimidine deoxyribonucleotides de novo biosynthesis III: 2, 4
- L-methionine biosynthesis II (plants): 2, 2
- superpathway of ammonia assimilation (plants): 2, 1
- pyridoxal 5'-phosphate biosynthesis II: 2, 2
- phylloquinol biosynthesis: 2, 2
- cutin biosynthesis: 2, 0
- thiazole biosynthesis III (eukaryotes): 2, 1
- assimilatory sulfate reduction II: 2, 1
- ribose phosphorylation: 2, 3
- sucrose degradation II (sucrose synthase): 2, 3
- pyruvate fermentation to ethanol II: 1, 4
- superpathway of chorismate metabolism: 1, 0
- S-methyl-L-methionine cycle: 1, 0
- Fatty acid elongation: 1, 0
- N-glucosylnicotinate metabolism: 1, 0
- Synthesis and degradation of ketone bodies: 1, 1
- Tyrosine metabolism: 1, 2
- L-lysine biosynthesis I: 1, 1
- beta-Alanine metabolism: 1, 1
- ATP biosynthesis: 1, 0
- superpathway of histidine, purine, and pyrimidine biosynthesis: 1, 2
- sporopollenin precursors biosynthesis: 1, 0
- Biosynthesis of unsaturated fatty acids: 1, 0
- glycerol-3-phosphate to cytochrome bo oxidase electron transfer: 1, 1
- L-methionine salvage from L-homocysteine: 1, 0
- aerobic respiration I (cytochrome c): 1, 0
- superpathway of cytosolic glycolysis (plants), pyruvate dehydrogenase and TCA cycle: 1, 4
- nitrate reduction II (assimilatory): 1, 1
- mannitol degradation II: 1, 2
- mixed acid fermentation: 1, 3
- plastoquinol-9 biosynthesis I: 1, 1
- UDP-beta-L-arabinose biosynthesis II (from beta-L-arabinose): 1, 2
- luteolin biosynthesis: 1, 0
- pyridine nucleotide cycling (plants): 1, 0
- methylerythritol phosphate pathway II: 1, 2
- 5'-deoxyadenosine degradation I: 1, 0

Biomass reaction Plant Leaf Core auto biomass: 0.013 Citrate [cytosol_0] + 0.127 L-Valine [cytosol_0] + 0.161 L-Alanine [cytosol_0] + 0.766 UDP-xylose [cytosol_0] + 0.0001 2,3-dimethoxy-5-methyl-6-[(2E,6E,10E,14E,18E,22E,26E,30E)-3,7,11,15,19,23,27,31,35-nonamethylhexatriaconta-2,6,10,14,18,22,26,30,34-nonaen-1-yl]benzene-1,4-diol [cytosol_0] + 0.0001 Tetrahydrofolate [cytosol_0] + 30.027 ATP [cytosol_0] + 0.307 K+ [cytosol_0] + 0.026 dCTP [cytosol_0] + 0.049 L-Methionine [cytosol_0] + 0.083 L-Isoleucine [cytosol_0] + 0.0001 NADPH [cytosol_0] + 0.039 L-Lactate [cytosol_0] + 0.329 Palmitate [cytosol_0] + 0.0001 BIOT [cytosol_0] + 0.0001 FAD [cytosol_0] + 0.056 L-Asparagine [cytosol_0] + 0.13 L-Glutamate [cytosol_0] + 0.026 GTP [cytosol_0] + 0.00013 NADP [cytosol_0] + 0.071 L-Glutamine [cytosol_0] + 0.096 L-Threonine [cytosol_0] + 0.000136 CoA [cytosol_0] + 0.011 ocdca [cytosol_0] + 0.55 4-Coumarate [cytosol_0] + 0.0001 Pyridoxal phosphate [cytosol_0] + 0.096 L-Lysine [cytosol_0] + 0.2271 FRUCTOSE [cytosol_0] + 0.0003 NAD [cytosol_0] + 0.03 TTP [cytosol_0] + 0.0001 FMN [cytosol_0] + 0.03 dATP [cytosol_0] + 0.0377 beta-D-Ribofuranose [cytosol_0] + 0.027 UTP [cytosol_0] + 0.00015 NADH [cytosol_0] + 0.074 L-Phenylalanine [cytosol_0] + 0.15 Glycine [cytosol_0] + 0.037 L-Malate [cytosol_0] + 0.1 L-Serine [cytosol_0] + 1.59 ALPHA-D-GLUCOSE [cytosol_0] + 0.172 L-Leucine [cytosol_0] + 0.026 dGTP [cytosol_0] + 0.0001 5-Formyltetrahydrofolate [cytosol_0] + 0.13 Glycerol-3-phosphate [cytosol_0] + 0.0001 TPP [cytosol_0] + 0.001 Phosphopantetheine [cytosol_0] + 0.0001 5-Methyltetrahydrofolate [cytosol_0] + 0.0757 Oxaloacetate [cytosol_0] + 30 H2O [cytosol_0] + 0.000543 S-Adenosyl-L-methionine [cytosol_0] + 0.026 CTP [cytosol_0] + 0.0001 5-10-Methylenetetrahydrofolate [cytosol_0] + 0.038 L-Histidine [cytosol_0] + 0.024 L-Tryptophan [cytosol_0] + 0.029 L-Cysteine [cytosol_0] + 0.098 L-Aspartate [cytosol_0] + 0.049 L-Tyrosine [cytosol_0] + 0.086 cis-Aconitate [cytosol_0] + 0.096 L-Proline [cytosol_0] + 0.076 Ferulate [cytosol_0] + 0.11 L-Arginine [cytosol_0] + 0.0001 10-Formyltetrahydrofolate [cytosol_0] + 0.015 Oleate [cytosol_0] + 0.0001 5-10-Methenyltetrahydrofolate [cytosol_0] + 0.000975 Phytonadiol [stroma_0] + 0.21 Cl- [cytosol_0] + 0.000155 Plastoquinol-9 [cytosol_0] => Biomass [cytosol_0] + 0.766 UDP [cytosol_0] + 30 ADP [cytosol_0] + 30 Phosphate [cytosol_0] + 30 H+ [cytosol_0] + 0.218 PPi [cytosol_0]

Biomass reaction Plant Leaf auto biomass: 0.03 dATP [cytosol_0] + 0.0377 beta-D-Ribofuranose [cytosol_0] + 0.027 UTP [cytosol_0] + 0.00015 NADH [cytosol_0] + 0.0066 L-Ascorbate [cytosol_0] + 0.0001 FMN [cytosol_0] + 1.59 ALPHA-D-GLUCOSE [cytosol_0] + 0.026 dGTP [cytosol_0] + 0.172 L-Leucine [cytosol_0] + 0.13 Glycerol-3-phosphate [cytosol_0] + 0.0001 5-Formyltetrahydrofolate [cytosol_0] + 0.001 Phosphopantetheine [cytosol_0] + 0.0001 TPP [cytosol_0] + 0.074 L-Phenylalanine [cytosol_0] + 0.15 Glycine [cytosol_0] + 0.037 L-Malate [cytosol_0] + 0.1 L-Serine [cytosol_0] + 0.0001 5-10-Methylenetetrahydrofolate [cytosol_0] + 0.038 L-Histidine [cytosol_0] + 0.024 L-Tryptophan [cytosol_0] + 0.029 L-Cysteine [cytosol_0] + 0.098 L-Aspartate [cytosol_0] + 0.0001 5-Methyltetrahydrofolate [cytosol_0] + 0.0757 Oxaloacetate [cytosol_0] + 0.000543 S-Adenosyl-L-methionine [cytosol_0] + 30 H2O [cytosol_0] + 0.026 CTP [cytosol_0] + 0.0001 10-Formyltetrahydrofolate [cytosol_0] + 0.015 Oleate [cytosol_0] + 0.0001 5-10-Methenyltetrahydrofolate [cytosol_0] + 0.000975 Phytonadiol [stroma_0] + 0.21 Cl- [cytosol_0] + 0.000155 Plastoquinol-9 [cytosol_0] + 0.049 L-Tyrosine [cytosol_0] + 0.096 L-Proline [cytosol_0] + 0.086 cis-Aconitate [cytosol_0] + 0.076 Ferulate [cytosol_0] + 0.11 L-Arginine [cytosol_0] + 0.766 UDP-xylose [cytosol_0] + 0.0001 2,3-dimethoxy-5-methyl-6-[(2E,6E,10E,14E,18E,22E,26E,30E)-3,7,11,15,19,23,27,31,35-nonamethylhexatriaconta-2,6,10,14,18,22,26,30,34-nonaen-1-yl]benzene-1,4-diol [cytosol_0] + 30.027 ATP [cytosol_0] + 0.0001 Tetrahydrofolate [cytosol_0] + 0.013 Citrate [cytosol_0] + 0.161 L-Alanine [cytosol_0] + 0.127 L-Valine [cytosol_0] + 0.0026 beta-Carotene [cytosol_0] + 0.0001 BIOT [cytosol_0] + 0.0001 FAD [cytosol_0] + 0.307 K+ [cytosol_0] + 0.026 dCTP [cytosol_0] + 0.049 L-Methionine [cytosol_0] + 0.0001 NADPH [cytosol_0] + 0.083 L-Isoleucine [cytosol_0] + 0.039 L-Lactate [cytosol_0] + 0.329 Palmitate [cytosol_0] + 0.00013 NADP [cytosol_0] + 0.071 L-Glutamine [cytosol_0] + 0.096 L-Threonine [cytosol_0] + 0.056 L-Asparagine [cytosol_0] + 0.13 L-Glutamate [cytosol_0] + 0.026 GTP [cytosol_0] + 0.0001 Pyridoxal phosphate [cytosol_0] + 0.096 L-Lysine [cytosol_0] + 0.2271 FRUCTOSE [cytosol_0] + 0.0003 NAD [cytosol_0] + 0.03 TTP [cytosol_0] + 0.000136 CoA [cytosol_0] + 0.00033 Vitamin E [cytosol_0] + 0.011 ocdca [cytosol_0] + 0.55 4-Coumarate [cytosol_0] => 0.218 PPi [cytosol_0] + 30 H+ [cytosol_0] + Biomass [cytosol_0] + 0.766 UDP [cytosol_0] + 30 ADP [cytosol_0] + 30 Phosphate [cytosol_0]